L-homoserine biosynthesis in an organism or community that the file does not name
Subsystem of bin_007 (David-Lee86/min-com-choc), a genome-scale metabolic model of an organism or community that the file does not name. It holds 3 reactions and 5 genes.

- L-aspartate + ATP -> L-aspartyl-4-phosphate + ADP in the cytosol. ATP:L-aspartate 4-phosphotransferase, encoded by (bin_007_contig5_425247_426395_+) or (bin_007_contig22_14116_15003_+) or (bin_007_contig28_63537_64274_+) or (bin_007_contig28_64189_64494_+).
- L-aspartate 4-semialdehyde + phosphate + NADP+ <-> L-aspartyl-4-phosphate + NADPH + H+ in the cytosol. L-Aspartate-4-semialdehyde:NADP+ oxidoreductase (phosphorylating), encoded by bin_007_contig27_47237_48265_-.
- L-aspartate 4-semialdehyde + NAD(P)H + H+ -> L-homoserine + NAD(P)+ in the cytosol. L-Homoserine:NAD+ oxidoreductase, encoded by (bin_007_contig5_425247_426395_+) or (bin_007_contig28_64189_64494_+) or (bin_007_contig28_63537_64274_+).

Genes: bin_007_contig5_425247_426395_+, bin_007_contig22_14116_15003_+, bin_007_contig28_63537_64274_+, bin_007_contig28_64189_64494_+, bin_007_contig27_47237_48265_-